SRR9274694.asm1 (Gibbons-Lab/2021_microbiome_course_data): Butanoate metabolism
Organism: an organism or community that the file does not name
18 reactions and 19 genes.
The model file names no subsystems; reactions are grouped by the subsystem or pathway that their identifiers have in BiGG, VMH, KEGG or MetaCyc, so a group may be only a fragment of its pathway.

1. Alcohol dehydrogenase (butanol) NADP depnedent (ALCD4y), EC 1.1.1.-, 1.1.1.1, 1.1.1.188, 1.1.1.2, 1.1.1.21
   Butanol + NADP+ -> Butanal + H+ + NADPH  (cytosol)
   Genes: k141_2793_14

2. Butanol synthase (BTS), EC 1.1.1.-
   Butanal + H+ + NADH <-> 1-Butanol + NAD+  (cytosol)
   Genes: k141_211_111 or k141_2298_52 or k141_2793_14 or k141_294_33

3. Butanol synthase (NADPH) (BTS_nadph), EC 1.1.1.-, 1.1.1.1, 1.1.1.188, 1.1.1.2, 1.1.1.21
   Butanal + H+ + NADPH -> 1-Butanol + NADP+  (cytosol)
   Genes: k141_2793_14

4. 3-HYDROXYBUTYRATE-DEHYDROGENASE-RXN (BDH), EC 1.1.1.30
   (R)-3-Hydroxybutanoate + NAD+ <-> Acetoacetate + H+ + NADH  (cytosol)
   Genes: k141_1634_36 or k141_1925_113

5. R R  butanediol dehydrogenase (BTDD_RR), EC 1.1.1.4
   R R 2 3 Butanediol + NAD+ <-> R Acetoin + H+ + NADH  (cytosol)
   Genes: k141_1079_66 or k141_1195_38 or k141_1925_113

6. Acetoin dehydrogenase (ACTD), EC 1.1.1.303
   R Acetoin + NAD+ -> Diacetyl + H+ + NADH  (cytosol)
   Genes: k141_1925_113

7. ACTD_1
   Diacetyl + NADH + H+ -> R Acetoin + NAD+  (cytosol)
   Genes: k141_309_13

8. Acetoin dehydrogenase (ACTDa)
   R Acetoin + NADP+ -> Diacetyl + H+ + NADPH  (cytosol)
   Genes: k141_1925_113

9. SAOR
   Diacetyl + NADH + H+ -> S-acetoin + NAD+  (cytosol)
   Genes: k141_309_13

10. AAAN
   Acetaldehyde + Acetyl-CoA + H+ + NADH <-> S-acetoin + CoA + NAD+  (cytosol)
   Genes: k141_2436_1 and k141_2575_11 and k141_2575_14

11. Butyrate kinase (BUTKr), EC 2.7.2.7
   ATP + Butyrate (n-C4:0) <-> ADP + Butanoyl phosphate  (cytosol)
   Genes: k141_722_11

12. Phosphate butyryltransferase (PBUTT), EC 2.3.1.19
   Butanoyl-CoA + Phosphate <-> Butanoyl phosphate + CoA  (cytosol)
   Genes: k141_1079_121 or k141_722_12

13. HCO3 equilibration reaction (HCO3E), EC 4.2.1.1
   CO2 + H2O <-> H+ + Bicarbonate  (cytosol)
   Genes: k141_1144_19 or k141_695_22 (can also be spontaneous)

14. HMGL_2
   Hydroxymethylglutaryl CoA -> Acetoacetate + Acetyl-CoA  (cytosol)
   Genes: k141_2580_2

15. T2ECR
   Crotonoyl-CoA + H+ + NADPH -> Butanoyl-CoA + NADP+  (cytosol)
   Genes: k141_1635_9

16. BNOCA
   Butanoyl-CoA + H+ + NADPH -> Butanal + CoA + NADP+  (cytosol)
   Genes: k141_2793_14

17. Butyryl-coA reductase (NADH) (BTCOARx), EC 1.2.1.10, 1.2.1.57, 1.2.1.87
   Butanoyl-CoA + H+ + NADH -> Butanal + CoA + NAD+  (cytosol)
   Genes: k141_2793_14

18. VACOAI_2
   4 H+ + Vinylacetyl-CoA <-> Crotonyl-CoA  (cytosol)

Genes: k141_2436_1, k141_2575_11, k141_2575_14, k141_1925_113, k141_309_13, k141_2793_14, k141_1634_36, k141_1079_66, k141_1195_38, k141_211_111, k141_2298_52, k141_294_33, k141_722_11, k141_1144_19, k141_695_22, k141_2580_2, k141_1079_121, k141_722_12, k141_1635_9